Cardiolipin Biosynthesis CL(22:5(4Z,7Z,10Z,13Z,16Z)/22:5(7Z,10Z,13Z,16Z,19Z)/22:5(4Z,7Z,10Z,13Z,16Z)/18:1(9Z)) (SMP0342156)

Organism: Mus musculus
Category: Metabolite Pathway / Metabolic

Description:
Cardiolipin (CL) is an important component of the inner mitochondrial membrane where it constitutes about 20% of the total lipid composition. It is essential for the optimal function of numerous enzymes that are involved in mitochondrial energy metabolism (Wikipedia). Cardiolipin biosynthesis occurs mainly in the mitochondria, but there also exists an alternative synthesis route for CDP-diacylglycerol that takes place in the endoplasmic reticulum. This second route may supplement this pathway. All membrane-localized enzymes are coloured dark green in the image. First, dihydroxyacetone phosphate (or glycerone phosphate) from glycolysis is used by the cytosolic enzyme glycerol-3-phosphate dehydrogenase [NAD(+)] to synthesize sn-glycerol 3-phosphate. Second, the mitochondrial outer membrane enzyme glycerol-3-phosphate acyltransferase esterifies an acyl-group to the sn-1 position of sn-glycerol 3-phosphate to form 1-acyl-sn-glycerol 3-phosphate (lysophosphatidic acid or LPA). Third, the enzyme 1-acyl-sn-glycerol-3-phosphate acyltransferase converts LPA into phosphatidic acid (PA or 1,2-diacyl-sn-glycerol 3-phosphate) by esterifying an acyl-group to the sn-2 position of the glycerol backbone. PA is then transferred to the inner mitochondrial membrane to continue cardiolipin synthesis. Fourth, magnesium-dependent phosphatidate cytidylyltransferase catalyzes the conversion of PA into CDP-diacylglycerol. Fifth, CDP-diacylglycerol--glycerol-3-phosphate 3-phosphatidyltransferase synthesizes phosphatidylglycerophosphate (PGP). Sixth, phosphatidylglycerophosphatase and protein-tyrosine phosphatase dephosphorylates PGP to form phosphatidylglycerol (PG). Last, cardiolipin synthase catalyzes the synthesis of cardiolipin by transferring a phosphatidyl group from a second CDP-diacylglycerol to PG. It requires a divalent metal cation cofactor.

References:
PMID 3027100, PMID 3755721, PMID 3015943, PMID 1721057, PMID 16682971, PMID 16141072